Vitamins and Cofactor Biosynthesis in an organism or community that the file does not name
Subsystem of 1A01 (sirno/niche_expansion_data), a genome-scale metabolic model of an organism or community that the file does not name. It holds 4 reactions and 2 genes.
The model file names no subsystems; reactions are grouped by the subsystem or pathway that their identifiers have in BiGG, VMH, KEGG or MetaCyc, so a group may be only a fragment of its pathway.

1. Acyl Carrier Protein Synthase, EC 3.6.1.-
   Coenzyme A + H2O → 2 H+ + Pantetheine 4'-phosphate + Adenosine 3',5'-bisphosphate  (cytosol)
   Genes: SEED_fig_666_1450_peg_306

2. Hydroxymethylpyrimidine kinase (CTP)
   4-Amino-5-hydroxymethyl-2-methylpyrimidine + CTP → 4-Amino-2-methyl-5-phosphomethylpyrimidine + CDP + H+  (cytosol)
   Genes: SEED_fig_666_1450_peg_3268

3. Hydroxymethylpyrimidine kinase (UTP)
   4-Amino-5-hydroxymethyl-2-methylpyrimidine + UTP → 4-Amino-2-methyl-5-phosphomethylpyrimidine + H+ + UDP  (cytosol)
   Genes: SEED_fig_666_1450_peg_3268

4. Hydroxymethylpyrimidine kinase (GTP)
   4-Amino-5-hydroxymethyl-2-methylpyrimidine + GTP → 4-Amino-2-methyl-5-phosphomethylpyrimidine + GDP + H+  (cytosol)
   Genes: SEED_fig_666_1450_peg_3268